One subsystem of Lactobacillus plantarum strain DmCS_001 (Tjmoutinho/Lactobacillus), a genome-scale metabolic model of Lactiplantibacillus plantarum: 3 reactions and 3 genes.
The model file names no subsystems; reactions are grouped by the subsystem or pathway that their identifiers have in BiGG, VMH, KEGG or MetaCyc, so a group may be only a fragment of its pathway.

1. CTP:ethanolamine-phosphate cytidylyltransferase, EC 2.7.7.14
   CTP + Ciliatine <=> PPi + H+ + CMPciliatine  (cytosol)
   Genes: 1590_._143_._peg_._1916

2. (2-Aminoethyl)phosphonate:pyruvate aminotransferase, EC 2.6.1.37
   Pyruvate + Ciliatine <=> L-Alanine + Phosphonoacetaldehyde  (cytosol)
   Genes: 1590_._143_._peg_._821

3. 2-Phosphonoacetaldehyde phosphonohydrolase, EC 3.11.1.1
   H2O + Phosphonoacetaldehyde => Phosphate + H+ + Acetaldehyde  (cytosol)
   Genes: 1590_._143_._peg_._820

Genes: 1590_._143_._peg_._1916, 1590_._143_._peg_._820, 1590_._143_._peg_._821

Subsystem: Phosphonate and phosphinate metabolism